Zeatin biosynthesis in Klebsiella pneumoniae NTUH K2044
Subsystem of AGORA2 Klebsiella pneumoniae NTUH K2044, a genome-scale metabolic model of Klebsiella pneumoniae NTUH K2044, version 2.01. It holds 3 reactions and 4 genes.
Reactions are grouped by the subsystem they have in other AGORA2 strains.

- ATP + Dimethylallyl diphosphate + H+ ⇌ Isopentenyladenosine-5-triphosphate + Diphosphate in the cytoplasm. 2-Isopentenyl-diphosphate:ATP delta2-isopentenyltransferase, encoded by WP_002918371.1 or KP1_RS22830.
- O-Acetyl-L-serine + trans-Zeatin ⇌ Acetate + H+ + Lupinate in the cytoplasm. O-Acetyl-L-serine acetate-lyase (adding N6-substituted adenine), encoded by WP_004180369.1 or WP_002895086.1.
- ADP + Dimethylallyl diphosphate + H+ ⇌ Isopnetenyladenosine-5-diphosphate + Diphosphate in the cytoplasm. 2-Isopentenyl-diphosphate:ADP delta2-isopentenyltransferase, encoded by KP1_RS22830 or WP_002918371.1.